iJB785_no_zero_flux (pnnl-predictive-phenomics/syn_bmca), a genome-scale metabolic model of an organism or community that the file does not name: subsystems with one or two reactions
The model file names no subsystems; reactions are grouped by the subsystem or pathway that their identifiers have in BiGG, VMH, KEGG or MetaCyc, so a group may be only a fragment of its pathway.

Amino acid metabolism: Lysine biosynthesis
- L-Aspartate 4-semialdehyde + Pyruvate -> (2S,4S)-4-Hydroxy-2,3,4,5-tetrahydrodipicolinate + H2O + H+ in the cytosol. 4-hydroxy-tetrahydrodipicolinate synthase, encoded by SYNPCC7942_RS09370.
- (2S,4S)-4-Hydroxy-2,3,4,5-tetrahydrodipicolinate + H+ + NADPH -> H2O + NADP+ + 2,3,4,5-Tetrahydrodipicolinate in the cytosol. 4-hydroxy-tetrahydrodipicolinate reductase, encoded by SYNPCC7942_RS10835.

NAD Metabolism
- ATP + Deamino-NAD+ + L-Glutamine + H2O -> AMP + L-Glutamate + H+ + NAD+ + Diphosphate in the cytosol. Nicotinate-mononucleotide adenylyltransferase (EC 6.3.5.1), encoded by SYNPCC7942_RS00535.

Vitamins and Cofactor Biosynthesis
- Adenosyl-cobyric acid + D-1-Aminopropan-2-ol O-phosphate + ATP -> Adenosyl cobinamide phosphate + ADP + H+ + Phosphate in the cytosol. Adenosylcobinamide-phosphate synthase (EC 6.3.1.10), encoded by SYNPCC7942_RS07370.
- 2 Cob(II)yrinate a,c diamide + NADH <-> 2 Cob(I)yrinate a,c diamide + H+ + NAD+ in the cytosol. Cob(II)yrinic acid a,c-diamide reductase, no gene assigned.

Fructose and mannose metabolism
- GTP + H+ + D-Mannose 1-phosphate -> GDP-D-mannose + Diphosphate in the cytosol. Mannose 1 phosphate guanylyltransferase (EC 2.7.7.13), encoded by SYNPCC7942_RS08205.
- GDP-4-dehydro-6-deoxy-D-mannose + H+ + NADPH -> GDP-L-fucose + NADP+ in the cytosol. GDP-L-fucose synthase (EC 1.1.1.271), encoded by SYNPCC7942_RS08655.

Phylloquinone biosynthesis
- 1,4-Dihydroxy-2-naphthoate + NADP+ + Phytyl diphosphate -> CO2 + Demethylphylloquinone + NADPH + Diphosphate in the cytosol. 1,4-dihydroxy-2-napthoyl phytyltransferase, encoded by SYNPCC7942_RS06990 and SYNPCC7942_RS12725.
- S-Adenosyl-L-methionine + Demethylphylloquinone -> S-Adenosyl-L-homocysteine + H+ + Phylloquinone in the cytosol. Demethylphylloquinone methyltransferase (EC 2.1.1.163), encoded by SYNPCC7942_RS05635.

Anaplerotic Reactions
- L-Malate + NADP+ <-> CO2 + NADPH + Pyruvate in the cytosol. Malic enzyme (NADP) (EC 1.1.1.40), encoded by SYNPCC7942_RS06635.

Nucleotides
- ATP + H+ + Sulfate -> Adenosine 5'-phosphosulfate + Diphosphate in the cytosol. Sulfate adenylyltransferase (EC 2.7.7.4), encoded by SYNPCC7942_RS01505.

Riboflavin metabolism
- GTP + 3 H2O -> 2 5 Diamino 6 hydroxy 4 5 phosphoribosylamino pyrimidine + Formate + 2 H+ + Diphosphate in the cytosol. GTP cyclohydrolase II, encoded by SYNPCC7942_RS07325.
- 2 5 Diamino 6 hydroxy 4 5 phosphoribosylamino pyrimidine + H2O + H+ -> 5-Amino-6-(5'-phosphoribosylamino)uracil + Ammonium in the cytosol. Diaminohydroxyphosphoribosylaminopyrimidine deaminase, encoded by SYNPCC7942_RS01030.

Calvin cycle/Pentose phosphate pathway
- ATP + D-Ribulose 5-phosphate -> ADP + H+ + D-Ribulose 1,5-bisphosphate in the cytosol. Phosphoribulokinase (EC 2.7.1.19), encoded by SYNPCC7942_RS05015.
- 0.99 CO2 + 0.99 H2O + 0.01 O2 + D-Ribulose 1,5-bisphosphate -> 0.01 2-Phosphoglycolate + 1.99 3-Phospho-D-glycerate + 2 H+ in the carboxyzome. Ribulose-bisphosphate carboxylase, encoded by rbcL [SYNPCC7942_RS07295] and SYNPCC7942_RS07300 and SYNPCC7942_RS07280 and SYNPCC7942_RS07270 and SYNPCC7942_RS07275 and SYNPCC7942_RS01450 and SYNPCC7942_RS01445 and SYNPCC7942_RS07285 and SYNPCC7942_RS07290.

Nitrogen metabolism
- 2 Reduced ferredoxin + 2 H+ + Nitrate -> 2 Oxidized ferredoxin + H2O + Nitrite in the cytosol. Nitrite reductase (ferredoxin), encoded by SYNPCC7942_RS06330.
- 6 Reduced ferredoxin + 8 H+ + Nitrite -> 6 Oxidized ferredoxin + 2 H2O + Ammonium in the cytosol. Nitrite reductase (ferredoxin), encoded by nirA [SYNPCC7942_RS06355].

Pyruvate metabolism
- Acetate + ATP + CoA -> Acetyl-CoA + AMP + Diphosphate in the cytosol. Acetyl-CoA synthetase (EC 6.2.1.1), encoded by SYNPCC7942_RS06910.

ROS Detoxification
- 2 H+ + 2 Superoxide anion -> Hydrogen peroxide + O2 in the cytosol. Superoxide dismutase (EC 1.15.1.1), encoded by SYNPCC7942_RS04145.
- 2 Hydrogen peroxide -> 2 H2O + O2 in the cytosol. Catalase (EC 1.11.1.21, 1.11.1.6), encoded by SYNPCC7942_RS08445.

Folate biosynthesis
- Dihydroneopterin -> 2 Amino 4 hydroxy 6 hydroxymethyl 7 8 dihydropteridine + Glycolaldehyde in the cytosol. Dihydroneopterin aldolase, encoded by SYNPCC7942_RS00200.

Cholesterol metabolism
- Farnesyl diphosphate + Isopentenyl diphosphate -> Geranylgeranyl diphosphate + Diphosphate in the cytosol. Farnesyltranstransferase (EC 2.5.1.29), encoded by SYNPCC7942_RS04025.

Terpenoid backbone biosynthesis
- 1-hydroxy-2-methyl-2-(E)-butenyl 4-diphosphate + H+ + NADPH -> Dimethylallyl diphosphate + H2O + NADP+ in the cytosol. 1-hydroxy-2-methyl-2-(E)-butenyl 4-diphosphate reductase (dmpp) (EC 1.17.1.2), encoded by SYNPCC7942_RS00360.

Phenylalanine, tyrosine and tryptophan biosynthesis
- Chorismate + Ammonium -> Anthranilate + H2O + H+ + Pyruvate in the cytosol. Anthranilate synthase 2 (EC 4.1.3.27), encoded by SYNPCC7942_RS02040 and SYNPCC7942_RS05145.

Pyrimidine metabolism
- DUMP + H+ + 5,10-Methylenetetrahydrofolate + NADPH -> DTMP + NADP+ + 5,6,7,8-Tetrahydrofolate in the cytosol. Thymidylate synthase (FAD dependent) (EC 2.1.1.148), encoded by SYNPCC7942_RS05355.

Amino acid metabolism: Cysteine and Methionine metabolism
- 6 Reduced ferredoxin + 7 H+ + Sulfite -> 6 Oxidized ferredoxin + 3 H2O + Hydrogen sulfide in the cytosol. Ferredoxin-sulfite reductase, encoded by SYNPCC7942_RS00100.
- O Acetyl L homoserine + Hydrogen sulfide -> Acetate + L-Homocysteine in the cytosol. O-aceytlhomoserine thiol lyase, encoded by SYNPCC7942_RS01885.

Pyruvate metabolism/TCA Reactions
- Bicarbonate + Phosphoenolpyruvate -> Oxaloacetate + Phosphate in the cytosol. Phosphoenolpyruvate carboxylase, encoded by SYNPCC7942_RS11450.

Glyoxylate Metabolism
- Glycolate + NAD+ -> Glyoxylate + H+ + NADH in the cytosol. Glycolate dehydrogenase (NAD) (EC 1.1.1.79, 1.1.1.26, 1.1.1.29), encoded by (SYNPCC7942_RS01405 and SYNPCC7942_RS08735 and SYNPCC7942_RS08740) or SYNPCC7942_RS02885.

Cofactor biosynthesis: Biotin biosynthesis
- S-Adenosyl-L-methionine + L-Cysteine + Dethiobiotin -> L-Alanine + Biotin + 5'-Deoxyadenosine + H+ + L-Methionine in the cytosol. Biotin synthase, encoded by SYNPCC7942_RS02140 and SYNPCC7942_RS02300 and SYNPCC7942_RS08825 and SYNPCC7942_RS08830 and SYNPCC7942_RS08835 and SYNPCC7942_RS08840 and SYNPCC7942_RS08845.

Transport, Outer Membrane
- Bicarbonate [extracellular space] <-> Bicarbonate [periplasm]. Bicarbonate transport via diffusion (extracellular to periplasm), no gene assigned.
- Potassium [cytosol] <-> Potassium [thylakoid]. Potassium transport (thylakoid), encoded by SYNPCC7942_RS06320.

Cofactor biosynthesis: Lipoate biosynthesis
- 2 S-Adenosyl-L-methionine + 2 L-Cysteine + 2 Reduced ferredoxin + Octanoate (protein bound) -> 2 L-Alanine + 2 5'-Deoxyadenosine + 2 Oxidized ferredoxin + Lipoate (protein bound) + 2 L-Methionine in the cytosol. Lipoate synthase, encoded by SYNPCC7942_RS11955 and SYNPCC7942_RS09790 and SYNPCC7942_RS02300.

Biotin metabolism
- ATP + Biotin + H+ -> Biotinyl 5 AMP + Diphosphate in the cytosol. Biotin acetyl CoA carboxylase ligase (EC 6.3.4.10, 6.2.1.11, 6.3.4.15, 6.3.4.11, 6.3.4.9), encoded by SYNPCC7942_RS01760.

Murein Biosynthesis
- 2 Undecaprenyl-diphospho-N-acetylmuramoyl-(N-acetylglucosamine)-L-ala-D-glu-meso-2,6-diaminopimeloyl-D-ala-D-ala [cytosol] -> 2 H+ [cytosol] + Two linked disacharide pentapeptide murein units (uncrosslinked, middle of chain) [periplasm] + 2 Undecaprenyl diphosphate [cytosol]. Murein polymerizing transglycosylase, encoded by SYNPCC7942_RS10355 and SYNPCC7942_RS10140.
- Two linked disacharide pentapeptide murein units (uncrosslinked, middle of chain) [periplasm] + Undecaprenyl-diphospho-N-acetylmuramoyl-(N-acetylglucosamine)-L-ala-D-glu-meso-2,6-diaminopimeloyl-D-ala-D-ala [cytosol] -> H+ [cytosol] + Three linked disacharide pentapeptide murein units (uncrosslinked, middle of chain) [periplasm] + Undecaprenyl diphosphate [cytosol]. Murein polymerizing transglycosylase 2 (three linked units), encoded by SYNPCC7942_RS10355 and SYNPCC7942_RS10140.

Methionine Salvage
- 2,3-diketo-5-methylthio-1-phosphopentane + H2O -> 1,2-Dihydroxy-5-(methylthio)pent-1-en-3-one + Phosphate in the cytosol. Enolase-phosphatase E1 (EC 3.1.3.77), encoded by SYNPCC7942_RS10110.
- 1,2-Dihydroxy-5-(methylthio)pent-1-en-3-one + O2 -> 2-keto-4-methylthiobutyrate + Formate + 2 H+ in the cytosol. 1;2-dihydroxy-3-keto-5-methylthiopentene dioxygenase (EC 1.13.11.54), encoded by SYNPCC7942_RS03120.

Glycolysis/Gluconeogensis/Butanoate metabolism
- H+ + Pyruvate + Thiamine diphosphate -> 2-(alpha-Hydroxyethyl)thiamine diphosphate + CO2 in the cytosol. Acetolactate synthase (step 1), encoded by SYNPCC7942_RS00705 and SYNPCC7942_RS12365.

Tetrahydrobiopterin
- 2-Amino-4-hydroxy-6-(erythro-1,2,3-trihydroxypropyl)dihydropteridine triphosphate -> 6-Pyruvoyl-5,6,7,8-tetrahydropterin + Inorganic triphosphate in the cytosol. 6-pyruvoyltetrahydropterin synthase (EC 4.2.3.12), encoded by SYNPCC7942_RS06065.
- 6-Pyruvoyl-5,6,7,8-tetrahydropterin + 2 H+ + 2 NADPH -> 2 NADP+ + Tetrahydrobiopterin in the cytosol. Sepiapterin reductase (EC 1.1.1.153), encoded by SYNPCC7942_RS09235.

Energy Metabolism
- H+ + NADH <-> Hydrogen + NAD+ in the cytosol. NAD-linked hydrogenase (EC 1.12.1.5, 1.12.1.2), encoded by SYNPCC7942_RS12970 and SYNPCC7942_RS12975 and SYNPCC7942_RS12980 and SYNPCC7942_RS12985 and SYNPCC7942_RS12990 and SYNPCC7942_RS12995 and SYNPCC7942_RS01415 and SYNPCC7942_RS01420 and SYNPCC7942_RS07025.

Glutamate metabolism
- ATP + L-Glutamate + Ammonium -> ADP + L-Glutamine + H+ + Phosphate in the cytosol. Glutamine synthetase (EC 6.3.1.2), encoded by SYNPCC7942_RS00860 or SYNPCC7942_RS11670 or SYNPCC7942_RS10955.

Transport, extracellular
- H+ [extracellular space] + Sucrose C12H22O11 [extracellular space] <-> H+ [cytosol] + Sucrose [cytosol]. Sucrose transport in via proton symport, encoded by ATCC_700927.